RNA polymerase - Pseudomonas solani PSBB082
KEGG pathway psob03020
Organism: Pseudomonas solani PSBB082 (Prokaryotes > Bacteria > other Gammaproteobacteria > Pseudomonas)
Genes are placed on KEGG's reference pathway by orthology. The organism may not use every step.
Only part of this genome's gene assignments is listed here.
Class: Genetic Information Processing > Transcription

Genes:
* rpoB (ACSC9U_29035): DNA-directed RNA polymerase subunit beta [K03043; EC 2.7.7.6]
* rpoC (ACSC9U_29040): DNA-directed RNA polymerase subunit beta' [K03046; EC 2.7.7.6]
* rpoZ (ACSC9U_26305): DNA-directed RNA polymerase subunit omega [K03060; EC 2.7.7.6]
